Vitamin B2 metabolism in Streptococcus agalactiae GB00202
Subsystem of AGORA2 Streptococcus agalactiae GB00202, a genome-scale metabolic model of Streptococcus agalactiae GB00202, version 2.01. It holds 13 reactions and 14 genes.

1. 3,4-Dihydroxy-2-butanone-4-phosphate synthase (DB4PS), EC 4.1.99.12
   D-ribulose 5-phosphate(2-) → 3,4-dihydroxy-2-butanone 4-phosphate + Formate + H+  (cytosol)
   Genes: 1154906.3.1681_6.peg
   MetaNetX MNXR26412

2. riboflavin synthase (RBFSa), EC 2.5.1.9
   4-(1-D-Ribitylamino)-5-aminouracil + 3,4-dihydroxy-2-butanone 4-phosphate → 6,7-Dimethyl-8-(1-D-ribityl)lumazine + 2 H2O + phosphate  (cytosol)
   Genes: 1154906.3.1680_8.peg
   MetaNetX MNXR82301

3. riboflavin synthase (RBFSb), EC 2.5.1.9
   2 6,7-Dimethyl-8-(1-D-ribityl)lumazine → 4-(1-D-Ribitylamino)-5-aminouracil + Riboflavin  (cytosol)
   Genes: 1154906.3.1682_10.peg
   MetaNetX MNXR84099

4. Riboflavin Kinase (RBFK), EC 2.7.1.26
   ATP + Riboflavin → ADP + FMN + H+  (cytosol)
   Genes: 1154906.3.798_19_17.peg
   KEGG R00549; MetaNetX MNXR103429

5. FMN Adenylyltransferase (FMNAT), EC 2.7.7.2
   ATP + FMN + H+ → FAD + Diphosphate  (cytosol)
   Genes: 1154906.3.798_19_17.peg
   Rhea 17240; KEGG R00161; MetaNetX MNXR95501

6. FMN reductase (FMNRx), EC 1.5.1.29
   FMN + H+ + NADH → Reduced FMN + NAD+  (cytosol)
   Genes: WP_000766632.1 or WP_000673642.1
   MetaNetX MNXR69003

7. diaminohydroxyphosphoribosylaminopryrimidine deaminase (25drapp) (DHPPDA2), EC 3.5.4.26
   2,5-Diamino-6-(ribosylamino)-4-(3H)-pyrimidinone 5-phosphate + H2O + H+ → 5-Amino-6-(5-phosphoribosylamino)uracil + Ammonium  (cytosol)
   Genes: 1154906.3.1683_2_5.peg

8. 5-amino-6-(5-phosphoribosylamino)uracil reductase (APRAUR), EC 1.1.1.193
   5-Amino-6-(5-phosphoribosylamino)uracil + H+ + NADPH → 5-Amino-6-(5-phosphoribitylamino)uracil + NADP+  (cytosol)
   Genes: 1154906.3.1683_2_5.peg
   MetaNetX MNXR745

9. pyrimidine phosphatase (PMDPHT), EC 3.1.3.-
   5-Amino-6-(5-phosphoribitylamino)uracil + H2O → 4-(1-D-Ribitylamino)-5-aminouracil + phosphate  (cytosol)
   MetaNetX MNXR4352

10. GTP cyclohydrolase II (GTPCII), EC 3.5.4.25
   GTP + 3 H2O → 2,5-Diamino-6-hydroxy-4-(5-phosphoribosylamino)-pyrimidine + Formate + 2 H+ + Diphosphate  (cytosol)
   Genes: 1154906.3.1681_6.peg
   MetaNetX MNXR2835

11. diaminohydroxyphosphoribosylaminopyrimidine deaminase (DHPPDA), EC 3.5.4.26
   2,5-Diamino-6-hydroxy-4-(5-phosphoribosylamino)-pyrimidine + H2O + H+ → 5-Amino-6-(5-phosphoribosylamino)uracil + Ammonium  (cytosol)
   Genes: SAG0315_RS112315 and SAG0315_RS112315
   MetaNetX MNXR82287

12. GTP diphosphokinase (GTPDPK), EC 2.7.6.5
   ATP + GTP → AMP + Guanosine 3-diphosphate 5-triphosphate + H+  (cytosol)
   Genes: SAG0315_RS113480 or (SAG0315_RS116135 or SAG0315_RS118840 or WP_000449636.1 or WP_000061342.1)
   MetaNetX MNXR69192

13. 5-Nucleotidase (dTMP) (NTD5_a), EC 3.1.3.35, 3.1.3.5, 3.1.3.89
   H2O + NMN → phosphate + N-Ribosylnicotinamide  (cytosol)
   Genes: SAG0315_RS118860
   MetaNetX MNXR15016